Metabolic pathways - Sinirhodobacter sp. HNIBRBA609 (part 3 of 8)
KEGG pathway sinr01100
Organism: Sinirhodobacter sp. HNIBRBA609 (Prokaryotes > Bacteria > Alphaproteobacteria > Paenirhodobacter)
Projected from a reference pathway through KEGG orthologs, so not all of it need apply to this organism.

C1-unit interconversion, prokaryotes (module M00140, complete in this genome)
2) 5,10-Methylenetetrahydrofolate <=> 5,10-Methenyltetrahydrofolate. 5,10-Methylenetetrahydrofolate + NADP+ <=> 5,10-Methenyltetrahydrofolate + NADPH (R01220, EC 1.5.1.5). Catalysed by methylenetetrahydrofolate dehydrogenase (NADP+) / methenyltetrahydrofolate cyclohydrolase: folD (O5O51_12980).
3) 5,10-Methenyltetrahydrofolate <=> 10-Formyltetrahydrofolate. 5,10-Methenyltetrahydrofolate + H2O <=> 10-Formyltetrahydrofolate + H+ (R01655, EC 3.5.4.9). Catalysed by methylenetetrahydrofolate dehydrogenase (NADP+) / methenyltetrahydrofolate cyclohydrolase: folD.
4) 10-Formyltetrahydrofolate <=> Tetrahydrofolate. Tetrahydrofolate + Formate + ATP <=> ADP + Orthophosphate + 10-Formyltetrahydrofolate (R00943, EC 6.3.4.3). Catalysed by formate--tetrahydrofolate ligase: O5O51_12990.

Entner-Doudoroff pathway, glucose-6P => glyceraldehyde-3P + pyruvate (module M00008, complete in this genome)
1) beta-D-Glucose 6-phosphate <=> D-Glucono-1,5-lactone 6-phosphate. beta-D-Glucose 6-phosphate + NADP+ <=> D-Glucono-1,5-lactone 6-phosphate + NADPH + H+ (R02736, EC 1.1.1.363, 1.1.1.49). Catalysed by glucose-6-phosphate 1-dehydrogenase: zwf (O5O51_04695).
2) D-Glucono-1,5-lactone 6-phosphate <=> 6-Phospho-D-gluconate. D-Glucono-1,5-lactone 6-phosphate + H2O <=> 6-Phospho-D-gluconate (R02035, EC 3.1.1.31). Catalysed by 6-phosphogluconolactonase: pgl (O5O51_04700).
3) 6-Phospho-D-gluconate <=> 2-Dehydro-3-deoxy-6-phospho-D-gluconate. 6-Phospho-D-gluconate <=> 2-Dehydro-3-deoxy-6-phospho-D-gluconate + H2O (R02036, EC 4.2.1.12). Catalysed by phosphogluconate dehydratase: edd (O5O51_04670).
4) 2-Dehydro-3-deoxy-6-phospho-D-gluconate <=> D-Glyceraldehyde 3-phosphate + Pyruvate (R05605, EC 4.1.2.14). Catalysed by 2-dehydro-3-deoxyphosphogluconate aldolase / (4S)-4-hydroxy-2-oxoglutarate aldolase: eda (O5O51_04665).

Assimilatory sulfate reduction, sulfate => H2S (module M00176, complete in this genome)
1) Sulfate <=> Adenylyl sulfate. ATP + Sulfate <=> Diphosphate + Adenylyl sulfate (R00529, EC 2.7.7.4). Catalysed by bifunctional enzyme CysN/CysC: cysN (O5O51_05495); sulfate adenylyltransferase subunit 2: cysD (O5O51_05500).
2) Adenylyl sulfate <=> 3'-Phosphoadenylyl sulfate. ATP + Adenylyl sulfate <=> ADP + 3'-Phosphoadenylyl sulfate (R00509, EC 2.7.1.25). Catalysed by bifunctional enzyme CysN/CysC: cysN.
3) 3'-Phosphoadenylyl sulfate <=> Sulfite. Thioredoxin + 3'-Phosphoadenylyl sulfate <=> Thioredoxin disulfide + Sulfite + Adenosine 3',5'-bisphosphate (R02021, EC 1.8.4.8). Catalysed by phosphoadenosine phosphosulfate reductase: O5O51_08705.
4) Sulfite <=> Hydrogen sulfide. Hydrogen sulfide + 3 NADP+ + 3 H2O <=> Sulfite + 3 NADPH + 3 H+ (R00858, EC 1.8.1.2). Catalysed by sulfite reductase (NADPH) flavoprotein alpha-component: O5O51_13830; sulfite reductase (NADPH) hemoprotein beta-component: O5O51_08700.

Glycine cleavage system (module M00621, complete in this genome)
1) Glycine + Lipoylprotein <=> [Protein]-S8-aminomethyldihydrolipoyllysine + CO2 (R03425, EC 1.4.4.2). Catalysed by glycine cleavage system P protein (glycine dehydrogenase): gcvP (O5O51_03265).
2) [Protein]-S8-aminomethyldihydrolipoyllysine + Tetrahydrofolate <=> Dihydrolipoylprotein + 5,10-Methylenetetrahydrofolate + Ammonia (R04125, EC 2.1.2.10). Catalysed by glycine cleavage system T protein (aminomethyltransferase): gcvT (O5O51_03255).
3) Dihydrolipoylprotein <=> Lipoylprotein. Dihydrolipoylprotein + NAD+ <=> Lipoylprotein + NADH + H+ (R03815, EC 1.8.1.4). Catalysed by dihydrolipoyl dehydrogenase: lpdA.
4) From the substrate of step 2: Glycine + Tetrahydrofolate <=> Ammonia + 5,10-Methylenetetrahydrofolate. Glycine + Tetrahydrofolate + NAD+ <=> 5,10-Methylenetetrahydrofolate + Ammonia + CO2 + NADH + H+ (R01221, EC 1.4.1.27). Catalysed by glycine cleavage system P protein (glycine dehydrogenase): gcvP; dihydrolipoyl dehydrogenase: lpdA; glycine cleavage system T protein (aminomethyltransferase): gcvT; glycine cleavage system H protein: gcvH (O5O51_03260).

Leucine biosynthesis, 2-oxoisovalerate => 2-oxoisocaproate (module M00432, complete in this genome)
1) 3-Methyl-2-oxobutanoic acid + Acetyl-CoA <=> alpha-Isopropylmalate. alpha-Isopropylmalate + CoA <=> Acetyl-CoA + 3-Methyl-2-oxobutanoic acid + H2O (R01213, EC 2.3.3.13). Catalysed by 2-isopropylmalate synthase: O5O51_03215, cimA (O5O51_07165).
2) alpha-Isopropylmalate => (2R,3S)-3-Isopropylmalate. alpha-Isopropylmalate <=> 2-Isopropylmaleate + H2O (R03968, EC 4.2.1.33). Catalysed by 3-isopropylmalate/(R)-2-methylmalate dehydratase large subunit: leuC (O5O51_00060); 3-isopropylmalate/(R)-2-methylmalate dehydratase small subunit: leuD (O5O51_00055). Then: (2R,3S)-3-Isopropylmalate <=> 2-Isopropylmaleate + H2O (R04001, EC 4.2.1.33). Catalysed by 3-isopropylmalate/(R)-2-methylmalate dehydratase large subunit: leuC; 3-isopropylmalate/(R)-2-methylmalate dehydratase small subunit: leuD.
3) (2R,3S)-3-Isopropylmalate <=> 4-Methyl-2-oxopentanoate. (2R,3S)-3-Isopropylmalate + NAD+ <=> (2S)-2-Isopropyl-3-oxosuccinate + NADH + H+ (R04426, EC 1.1.1.85). Catalysed by 3-isopropylmalate dehydrogenase: leuB (O5O51_00040). Then: 4-Methyl-2-oxopentanoate + CO2 <=> (2S)-2-Isopropyl-3-oxosuccinate (R01652). Non-enzymatic.

Fatty acid biosynthesis, initiation (module M00082, complete in this genome)
1) Acetyl-CoA <=> Malonyl-CoA. ATP + Acetyl-CoA + HCO3- <=> ADP + Orthophosphate + Malonyl-CoA (R00742, EC 6.4.1.2). Catalysed by acetyl-CoA carboxylase, biotin carboxylase subunit: accC (O5O51_03935), O5O51_11640; acetyl-CoA carboxylase carboxyl transferase subunit alpha: O5O51_01715; acetyl-CoA carboxylase carboxyl transferase subunit beta: accD (O5O51_14880); acetyl-CoA carboxylase biotin carboxyl carrier protein: accB (O5O51_03940), O5O51_11645.
2) Malonyl-CoA <=> Malonyl-[acyl-carrier protein]. Malonyl-CoA + Acyl-carrier protein <=> CoA + Malonyl-[acyl-carrier protein] (R01626, EC 2.3.1.39). Catalysed by [acyl-carrier-protein] S-malonyltransferase: fabD (O5O51_06805).
3) From the substrate of step 1: Acetyl-CoA <=> Acetyl-[acyl-carrier protein]. Reaction R01624. No gene is listed for this step.
4) Acetyl-[acyl-carrier protein] + Malonyl-[acyl-carrier protein] <=> Acetoacetyl-[acp]. Reaction R04355 (fabB, fabF), as in step 1 of module M00083.
* Alternative to steps 3-4: Acetyl-CoA + Malonyl-[acyl-carrier protein] <=> Acetoacetyl-[acp]. Acetyl-CoA + Malonyl-[acyl-carrier protein] <=> Acetoacetyl-[acp] + CoA + CO2 (R10707, EC 2.3.1.180). Catalysed by 3-oxoacyl-[acyl-carrier-protein] synthase III: O5O51_09130.

dTDP-L-Rha biosynthesis, Glc-1P => dTDP-L-Rha (module M00793, complete in this genome)
1) D-Glucose 1-phosphate <=> dTDP-glucose. dTTP + D-Glucose 1-phosphate <=> Diphosphate + dTDP-glucose (R02328, EC 2.7.7.24). Catalysed by glucose-1-phosphate thymidylyltransferase: rfbA (O5O51_00140).
2) dTDP-glucose <=> dTDP-4-oxo-6-deoxy-D-glucose. dTDP-glucose <=> dTDP-4-oxo-6-deoxy-D-glucose + H2O (R06513, EC 4.2.1.46). Catalysed by dTDP-glucose 4,6-dehydratase: rfbB (O5O51_00130).
3) dTDP-4-oxo-6-deoxy-D-glucose <=> dTDP-4-dehydro-beta-L-rhamnose (R06514, EC 5.1.3.13). Catalysed by dTDP-4-dehydrorhamnose 3,5-epimerase: rfbC (O5O51_00125).
4) dTDP-4-dehydro-beta-L-rhamnose <=> dTDP-L-rhamnose. dTDP-L-rhamnose + NADP+ <=> dTDP-4-dehydro-beta-L-rhamnose + NADPH + H+ (R02777, EC 1.1.1.133). Catalysed by dTDP-4-dehydrorhamnose reductase: rfbD (O5O51_00135).

Lipoic acid biosynthesis, plants and bacteria, octanoyl-ACP => dihydrolipoyl-E2/H (module M00881, complete in this genome)
1) Octanoyl-[acp] <=> [Lipoyl-carrier protein E2]-N6-octanoyl-L-lysine. Octanoyl-[acp] + Lipoyl-carrier protein E2 <=> [Lipoyl-carrier protein E2]-N6-octanoyl-L-lysine + Acyl-carrier protein (R12427, EC 2.3.1.181). Catalysed by lipoyl(octanoyl) transferase: lipB (O5O51_11070).
2) [Lipoyl-carrier protein E2]-N6-octanoyl-L-lysine <=> Enzyme N6-(dihydrolipoyl)lysine. [Lipoyl-carrier protein E2]-N6-octanoyl-L-lysine + [Fe-S] cluster scaffold protein carrying a [4Fe-4S]2+ cluster + 2 S-Adenosyl-L-methionine + 2 Reduced [2Fe-2S] ferredoxin + 8 H+ <=> Enzyme N6-(dihydrolipoyl)lysine + [Fe-S] cluster scaffold protein + 2 Hydrogen sulfide + 4 Fe2+ + 2 L-Methionine + 2 5'-Deoxyadenosine + 2 Oxidized [2Fe-2S] ferredoxin (R12423, EC 2.8.1.8). Catalysed by lipoyl synthase: lipA (O5O51_07815).
3) From the substrate of step 1: Octanoyl-[acp] <=> [Glycine cleavage system H]-N6-octanoyl-L-lysine. Octanoyl-[acp] + Glycine cleavage system H <=> [Glycine cleavage system H]-N6-octanoyl-L-lysine + Acyl-carrier protein (R12428, EC 2.3.1.181). Catalysed by lipoyl(octanoyl) transferase: lipB.
4) [Glycine cleavage system H]-N6-octanoyl-L-lysine <=> Dihydrolipoylprotein. [Glycine cleavage system H]-N6-octanoyl-L-lysine + [Fe-S] cluster scaffold protein carrying a [4Fe-4S]2+ cluster + 2 S-Adenosyl-L-methionine + 2 Reduced [2Fe-2S] ferredoxin + 8 H+ <=> Dihydrolipoylprotein + [Fe-S] cluster scaffold protein + 2 Hydrogen sulfide + 4 Fe2+ + 2 L-Methionine + 2 5'-Deoxyadenosine + 2 Oxidized [2Fe-2S] ferredoxin (R12424, EC 2.8.1.8). Catalysed by lipoyl synthase: lipA.

Guanine ribonucleotide degradation, GMP => Urate (module M00959, complete in this genome)
1) GMP <=> Guanosine. GMP + H2O <=> Guanosine + Orthophosphate (R01227, EC 3.1.3.5). Catalysed by 5'/3'-nucleotidase: surE; 5'-nucleotidase / UDP-sugar diphosphatase: O5O51_03865.
2) Guanosine <=> Guanine. Guanosine + Orthophosphate <=> Guanine + alpha-D-Ribose 1-phosphate (R02147, EC 2.4.2.1). Catalysed by purine-nucleoside phosphorylase: O5O51_13205; purine-nucleoside/S-methyl-5'-thioadenosine phosphorylase / adenosine deaminase: pgeF.
3) Guanine <=> Xanthine. Guanine + H2O <=> Xanthine + Ammonia (R01676, EC 3.5.4.3). Catalysed by guanine deaminase: guaD (O5O51_05790).
4) Xanthine <=> Urate. Reaction R02103 (O5O51_03140, xdhB), as in step 7 of module M00958.

Ectoine degradation, ectoine => aspartate (module M00919, complete in this genome)
1) Ectoine <=> N(alpha)-Acetyl-L-2,4-diaminobutyrate. Ectoine + H2O <=> N(alpha)-Acetyl-L-2,4-diaminobutyrate (R09800, EC 3.5.4.44). Catalysed by ectoine hydrolase: doeA (O5O51_08245).
2) N(alpha)-Acetyl-L-2,4-diaminobutyrate <=> L-2,4-Diaminobutanoate. N(alpha)-Acetyl-L-2,4-diaminobutyrate + H2O <=> L-2,4-Diaminobutanoate + Acetate (R09801, EC 3.5.1.125). Catalysed by N2-acetyl-L-2,4-diaminobutanoate deacetylase: doeB (O5O51_08250).
3) L-2,4-Diaminobutanoate <=> L-Aspartate 4-semialdehyde. L-Glutamate + L-Aspartate 4-semialdehyde <=> 2-Oxoglutarate + L-2,4-Diaminobutanoate (R06977, EC 2.6.1.76). Catalysed by L-2,4-diaminobutyrate transaminase: O5O51_08190.
4) L-Aspartate 4-semialdehyde <=> L-Aspartate. L-Aspartate 4-semialdehyde + NAD+ + H2O <=> L-Aspartate + NADH + H+ (R09805, EC 1.2.1.-). Catalysed by aspartate-semialdehyde dehydrogenase: O5O51_08195.

Serine biosynthesis, glycerate-3P => serine (module M00020, complete in this genome)
1) 3-Phospho-D-glycerate <=> 3-Phosphonooxypyruvate. 3-Phospho-D-glycerate + NAD+ <=> 3-Phosphonooxypyruvate + NADH + H+ (R01513, EC 1.1.1.95). Catalysed by D-3-phosphoglycerate dehydrogenase / 2-oxoglutarate reductase: serA (O5O51_13485).
2) 3-Phosphonooxypyruvate <=> O-Phospho-L-serine. O-Phospho-L-serine + 2-Oxoglutarate <=> 3-Phosphonooxypyruvate + L-Glutamate (R04173, EC 2.6.1.52). Catalysed by phosphoserine aminotransferase: O5O51_13480.
3) O-Phospho-L-serine <=> L-Serine. O-Phospho-L-serine + H2O <=> L-Serine + Orthophosphate (R00582, EC 3.1.3.3). Catalysed by phosphoserine phosphatase: serB (O5O51_13475).

Proline biosynthesis, glutamate => proline (module M00015, complete in this genome)
1) L-Glutamate <=> L-Glutamyl 5-phosphate. ATP + L-Glutamate <=> ADP + L-Glutamyl 5-phosphate (R00239, EC 2.7.2.11). Catalysed by glutamate 5-kinase: proB (O5O51_09060).
2) L-Glutamyl 5-phosphate <=> L-Glutamate 5-semialdehyde. L-Glutamate 5-semialdehyde + Orthophosphate + NADP+ <=> L-Glutamyl 5-phosphate + NADPH + H+ (R03313, EC 1.2.1.41). Catalysed by glutamate-5-semialdehyde dehydrogenase: O5O51_10675.
3) L-Glutamate 5-semialdehyde <=> (S)-1-Pyrroline-5-carboxylate. L-Glutamate 5-semialdehyde <=> (S)-1-Pyrroline-5-carboxylate + H2O (R03314). Non-enzymatic.
4) (S)-1-Pyrroline-5-carboxylate <=> L-Proline. L-Proline + NADP+ <=> (S)-1-Pyrroline-5-carboxylate + NADPH + H+ (R01251, EC 1.5.1.2). Catalysed by pyrroline-5-carboxylate reductase: proC (O5O51_11830).

UDP-Glc biosynthesis, Glc => UDP-Glc (module M00549, complete in this genome)
1) alpha-D-Glucose <=> alpha-D-Glucose 6-phosphate. Reaction R01786 (O5O51_06415), as in step 1 of module M00001.
2) alpha-D-Glucose 6-phosphate <=> D-Glucose 1-phosphate. D-Glucose 1-phosphate <=> alpha-D-Glucose 6-phosphate (R00959, EC 5.4.2.2). Catalysed by phosphoglucomutase: O5O51_07600.
3) D-Glucose 1-phosphate <=> UDP-glucose. UTP + D-Glucose 1-phosphate <=> Diphosphate + UDP-glucose (R00289, EC 2.7.7.9). Catalysed by UTP--glucose-1-phosphate uridylyltransferase: galU (O5O51_15270).

Betaine biosynthesis, choline => betaine (module M00555, complete in this genome)
1) Choline <=> Betaine aldehyde. Choline + Acceptor <=> Betaine aldehyde + Reduced acceptor (R01025, EC 1.1.99.1). Catalysed by choline dehydrogenase: betA (O5O51_05865).
2) Betaine aldehyde <=> Betaine. Betaine aldehyde + NAD+ + H2O <=> Betaine + NADH + 2 H+ (R02565, EC 1.2.1.8). Catalysed by betaine-aldehyde dehydrogenase: betB (O5O51_05860). Alternatively: Betaine aldehyde + NADP+ + H2O <=> Betaine + NADPH + 2 H+ (R02566, EC 1.2.1.8). Catalysed by betaine-aldehyde dehydrogenase: betB.

Assimilatory nitrate reduction, nitrate => ammonia (module M00531, complete in this genome)
1) Nitrate <=> Nitrite. Reaction R00798 (O5O51_00960, napA, O5O51_05630), as in step 1 of module M00529.
2) Nitrite <=> Ammonia. Ammonia + 3 NAD+ + 2 H2O <=> Nitrite + 3 NADH + 3 H+ (R00787, EC 1.7.1.4). Catalysed by nitrite reductase [NAD(P)H] small subunit: nirD (O5O51_05370); nitrite reductase [NAD(P)H] large subunit: nirB (O5O51_05375). Alternatively: Ammonia + 3 NADP+ + 2 H2O <=> Nitrite + 3 NADPH + 3 H+ (R00789, EC 1.7.1.4). Catalysed by nitrite reductase [NAD(P)H] small subunit: nirD; nitrite reductase [NAD(P)H] large subunit: nirB.

Phosphatidylethanolamine (PE) biosynthesis, PA => PS => PE (module M00093, complete in this genome)
1) Phosphatidate <=> CDP-diacylglycerol. CTP + Phosphatidate <=> Diphosphate + CDP-diacylglycerol (R01799, EC 2.7.7.41). Catalysed by phosphatidate cytidylyltransferase: O5O51_08435.
2) CDP-diacylglycerol <=> Phosphatidylserine. CDP-diacylglycerol + L-Serine <=> CMP + Phosphatidylserine (R01800, EC 2.7.8.8). Catalysed by CDP-diacylglycerol---serine O-phosphatidyltransferase: pssA (O5O51_04825).
3) Phosphatidylserine <=> Phosphatidylethanolamine. Phosphatidylserine <=> Phosphatidylethanolamine + CO2 (R02055, EC 4.1.1.65). Catalysed by phosphatidylserine decarboxylase: O5O51_04820.

Arginine biosynthesis, ornithine => arginine (module M00844, complete in this genome)
1) Carbamoyl phosphate + L-Ornithine <=> L-Citrulline. Carbamoyl phosphate + L-Ornithine <=> Orthophosphate + L-Citrulline (R01398, EC 2.1.3.3). Catalysed by ornithine carbamoyltransferase: argF (O5O51_13750).
2) L-Citrulline + L-Aspartate <=> N-(L-Arginino)succinate. ATP + L-Citrulline + L-Aspartate <=> AMP + Diphosphate + N-(L-Arginino)succinate (R01954, EC 6.3.4.5). Catalysed by argininosuccinate synthase: O5O51_15160.
3) N-(L-Arginino)succinate <=> L-Arginine + Fumarate. N-(L-Arginino)succinate <=> Fumarate + L-Arginine (R01086, EC 4.3.2.1). Catalysed by argininosuccinate lyase: argH (O5O51_01675).

UDP-Xyl/L-Ara biosynthesis, UDP-Glc => UDP-Xyl => UDP-L-Ala (module M00997, complete in this genome)
1) UDP-glucose <=> UDP-glucuronate. UDP-glucose + H2O + 2 NAD+ <=> UDP-glucuronate + 2 NADH + 2 H+ (R00286, EC 1.1.1.22). Catalysed by UDPglucose 6-dehydrogenase: O5O51_05240.
2) UDP-glucuronate <=> UDP-D-xylose. UDP-glucuronate <=> UDP-D-xylose + CO2 (R01384, EC 4.1.1.35). Catalysed by UDP-glucuronate decarboxylase: O5O51_06575.
3) UDP-D-xylose <=> UDP-L-arabinose. UDP-L-arabinose <=> UDP-D-xylose (R01473, EC 5.1.3.5). Catalysed by UDP-arabinose 4-epimerase: galE (O5O51_06570).

GDP-Man biosynthesis, Fru-6P => GDP-Man (module M01000, complete in this genome)
1) D-Fructose 6-phosphate <=> D-Mannose 6-phosphate. D-Mannose 6-phosphate <=> D-Fructose 6-phosphate (R00772, EC 5.3.1.8). Catalysed by mannose-1-phosphate guanylyltransferase / mannose-6-phosphate isomerase: O5O51_00150.
2) D-Mannose 6-phosphate <=> D-Mannose 1-phosphate (R01818, EC 5.4.2.8). Catalysed by phosphomannomutase: O5O51_00110.
3) D-Mannose 1-phosphate <=> GDP-mannose. GTP + D-Mannose 1-phosphate <=> Diphosphate + GDP-mannose (R00885, EC 2.7.7.13). Catalysed by mannose-1-phosphate guanylyltransferase / mannose-6-phosphate isomerase: O5O51_00150.

Cysteine biosynthesis, serine => cysteine (module M00021, complete in this genome)
1) L-Serine <=> O-Acetyl-L-serine. L-Serine + Acetyl-CoA <=> O-Acetyl-L-serine + CoA (R00586, EC 2.3.1.30). Catalysed by serine O-acetyltransferase: cysE (O5O51_06925).
2) O-Acetyl-L-serine + Hydrogen sulfide <=> L-Cysteine. O-Acetyl-L-serine + Hydrogen sulfide <=> L-Cysteine + Acetate (R00897, EC 2.5.1.47). Catalysed by cysteine synthase: O5O51_05475, O5O51_10595.

C10-C20 isoprenoid biosynthesis, bacteria (module M00364, complete in this genome)
1) Dimethylallyl diphosphate + Isopentenyl diphosphate <=> Geranyl diphosphate. Dimethylallyl diphosphate + Isopentenyl diphosphate <=> Diphosphate + Geranyl diphosphate (R01658, EC 2.5.1.1). Catalysed by farnesyl diphosphate synthase: O5O51_13545.
2) Geranyl diphosphate + Isopentenyl diphosphate <=> trans,trans-Farnesyl diphosphate. Geranyl diphosphate + Isopentenyl diphosphate <=> Diphosphate + trans,trans-Farnesyl diphosphate (R02003, EC 2.5.1.10). Catalysed by farnesyl diphosphate synthase: O5O51_13545.
3) trans,trans-Farnesyl diphosphate + Isopentenyl diphosphate <=> Geranylgeranyl diphosphate. Reaction R02061. No gene is listed for this step.

Polyamine biosynthesis, arginine => ornithine => putrescine (module M00134, complete in this genome)
1) L-Arginine <=> L-Ornithine. L-Arginine + H2O <=> L-Ornithine + Urea (R00551, EC 3.5.3.1). Catalysed by arginase: rocF (O5O51_05550), rocF (O5O51_12445).
2) L-Ornithine <=> Putrescine. L-Ornithine <=> Putrescine + CO2 (R00670, EC 4.1.1.17). Catalysed by ornithine decarboxylase: O5O51_01950.

Glutathione biosynthesis, glutamate => glutathione (module M00118, complete in this genome)
1) L-Glutamate <=> gamma-L-Glutamyl-L-cysteine. ATP + L-Glutamate + L-Cysteine <=> ADP + Orthophosphate + gamma-L-Glutamyl-L-cysteine (R00894, EC 6.3.2.2). Catalysed by glutamate---cysteine ligase: O5O51_01400.
2) gamma-L-Glutamyl-L-cysteine <=> Glutathione. ATP + gamma-L-Glutamyl-L-cysteine + Glycine <=> ADP + Orthophosphate + Glutathione (R00497, EC 6.3.2.3). Catalysed by glutathione synthase: gshB (O5O51_12210).

Phosphate acetyltransferase-acetate kinase pathway, acetyl-CoA => acetate (module M00579, complete in this genome)
1) Acetyl-CoA <=> Acetyl phosphate. Acetyl-CoA + Orthophosphate <=> CoA + Acetyl phosphate (R00230, EC 2.3.1.8). Catalysed by phosphate acetyltransferase: pta (O5O51_08095).
2) Acetyl phosphate <=> Acetate. ATP + Acetate <=> ADP + Acetyl phosphate (R00315, EC 2.7.2.1). Catalysed by acetate kinase: O5O51_04575.

CAM (Crassulacean acid metabolism), light (module M00169, complete in this genome)
1) (S)-Malate <=> Pyruvate + CO2. (S)-Malate + NADP+ <=> Pyruvate + CO2 + NADPH + H+ (R00216, EC 1.1.1.40). Catalysed by malate dehydrogenase (oxaloacetate-decarboxylating)(NADP+): O5O51_12355, O5O51_15565.
2) Pyruvate <=> Phosphoenolpyruvate. ATP + Pyruvate + Orthophosphate <=> AMP + Phosphoenolpyruvate + Diphosphate (R00206, EC 2.7.9.1). Catalysed by pyruvate, orthophosphate dikinase: O5O51_11170.

Proline degradation, proline => glutamate (module M00970, complete in this genome)
1) L-Proline <=> (S)-1-Pyrroline-5-carboxylate. L-Proline + Quinone <=> (S)-1-Pyrroline-5-carboxylate + Hydroquinone (R01253, EC 1.5.5.2). Catalysed by RHH-type transcriptional regulator, proline utilization regulon repressor / proline dehydrogenase / delta 1-pyrroline-5-carboxylate dehydrogenase: putA (O5O51_01795).
2) (S)-1-Pyrroline-5-carboxylate <=> L-Glutamate 5-semialdehyde. L-Glutamate 5-semialdehyde <=> (S)-1-Pyrroline-5-carboxylate + H2O (R03314). Non-enzymatic.
3) L-Glutamate 5-semialdehyde <=> L-Glutamate. L-Glutamate 5-semialdehyde + NADP+ + H2O <=> L-Glutamate + NADPH + H+ (R13148, EC 1.2.1.88). Catalysed by RHH-type transcriptional regulator, proline utilization regulon repressor / proline dehydrogenase / delta 1-pyrroline-5-carboxylate dehydrogenase: putA.

GDP-L-Fuc biosynthesis, GDP-Man => GDP-L-Fuc (module M01016, complete in this genome)
1) GDP-mannose <=> GDP-4-dehydro-6-deoxy-D-mannose. GDP-mannose <=> GDP-4-dehydro-6-deoxy-D-mannose + H2O (R00888, EC 4.2.1.47). Catalysed by GDPmannose 4,6-dehydratase: gmd (O5O51_05490).
2) GDP-4-dehydro-6-deoxy-D-mannose <=> GDP-L-fucose. GDP-L-fucose + NADP+ <=> GDP-4-dehydro-6-deoxy-D-mannose + NADPH + H+ (R05692, EC 1.1.1.271). Catalysed by GDP-L-fucose synthase: O5O51_05485.

3-Hydroxypropionate bi-cycle (module M00376, partly present)
1) Acetyl-CoA <=> Malonyl-CoA. Reaction R00742 (accC, O5O51_11640, O5O51_01715, accD, accB, O5O51_11645), as in step 1 of module M00082.
2) Malonyl-CoA <=> 3-Oxopropanoate. Reaction R00740. No gene is listed for this step.
3) 3-Oxopropanoate <=> 3-Hydroxypropanoate. Reaction R09289. No gene is listed for this step.
4) 3-Hydroxypropanoate <=> 3-Hydroxypropionyl-CoA. Reaction R09286. No gene is listed for this step.
5) 3-Hydroxypropionyl-CoA <=> Propenoyl-CoA. 3-Hydroxypropionyl-CoA <=> Propenoyl-CoA + H2O (R03045, EC 4.2.1.17). Catalysed by 3-hydroxyacyl-CoA dehydrogenase / enoyl-CoA hydratase / 3-hydroxybutyryl-CoA epimerase: O5O51_12305.
6) Propenoyl-CoA <=> Propanoyl-CoA. Propanoyl-CoA + NADP+ <=> Propenoyl-CoA + NADPH + H+ (R00919, EC 1.3.1.-). Catalysed by acrylyl-CoA reductase (NADPH): O5O51_05035.
7) Propanoyl-CoA <=> (S)-Methylmalonyl-CoA. Reaction R01859 (O5O51_05920, O5O51_05890), as in step 12 of module M00373.
8) (S)-Methylmalonyl-CoA <=> (R)-Methylmalonyl-CoA. Reaction R02765 (mce), as in step 13 of module M00373.
9) (R)-Methylmalonyl-CoA <=> Succinyl-CoA. Reaction R00833 (scpA), as in step 14 of module M00373.
10) Succinyl-CoA <=> Succinate. Reaction R00406. No gene is listed for this step.
11) Succinate <=> Fumarate. Reaction R02164 (sdhA, O5O51_12615, sdhC, sdhD), as in step 8 of module M00009.
12) Fumarate <=> (S)-Malate. Reaction R01082 (fumC), as in step 9 of module M00009.
13) (S)-Malate <=> L-Malyl-CoA. Reaction R00406. No gene is listed for this step.
14) L-Malyl-CoA <=> Acetyl-CoA + Glyoxylate. Reaction R00473 (O5O51_01720), as in step 10 of module M00373.
15) From the product of step 6: Propanoyl-CoA <=> L-erythro-3-Methylmalyl-CoA. Reaction R00934 (O5O51_01720), as in step 9 of module M00373.
16) L-erythro-3-Methylmalyl-CoA <=> 2-Methylfumaryl-CoA. Reaction R05076 (O5O51_12640), as in step 8 of module M00373.
17) 2-Methylfumaryl-CoA <=> 3-Methylfumaryl-CoA. Reaction R09283. No gene is listed for this step.
18) 3-Methylfumaryl-CoA <=> (3S)-Citramalyl-CoA. Reaction R09282. No gene is listed for this step.
19) (3S)-Citramalyl-CoA <=> Acetyl-CoA + Pyruvate (R00237, EC 4.1.3.25). Catalysed by malyl-CoA/(S)-citramalyl-CoA lyase: O5O51_01720.

Pentose phosphate pathway (Pentose phosphate cycle) (module M00004, partly present)
1) beta-D-Glucose 6-phosphate <=> D-Glucono-1,5-lactone 6-phosphate. Reaction R02736 (zwf), as in step 1 of module M00008. Alternatively: beta-D-Glucose 6-phosphate + NAD+ <=> D-Glucono-1,5-lactone 6-phosphate + NADH + H+ (R10907, EC 1.1.1.363). Catalysed by glucose-6-phosphate 1-dehydrogenase: zwf.
2) D-Glucono-1,5-lactone 6-phosphate <=> 6-Phospho-D-gluconate. Reaction R02035 (pgl), as in step 2 of module M00008.
3) 6-Phospho-D-gluconate <=> D-Ribulose 5-phosphate. Reaction R01528 or R10221. No gene is listed for this step.
4) D-Ribulose 5-phosphate <=> D-Xylulose 5-phosphate. Reaction R01529 (rpe), as in step 13 of module M00165.
5) From the product of step 3: D-Ribulose 5-phosphate <=> D-Ribose 5-phosphate. Reaction R01056 (rpiA), as in step 12 of module M00165.
6) D-Ribose 5-phosphate + D-Xylulose 5-phosphate <=> Sedoheptulose 7-phosphate + D-Glyceraldehyde 3-phosphate. Reaction R01641 (tkt), as in step 11 of module M00165.
7) Sedoheptulose 7-phosphate + D-Glyceraldehyde 3-phosphate <=> D-Erythrose 4-phosphate + D-Fructose 6-phosphate. Reaction R08575 (fsa), as in step 9 of module M00165.
8) D-Erythrose 4-phosphate + D-Xylulose 5-phosphate <=> D-Fructose 6-phosphate + D-Glyceraldehyde 3-phosphate. Reaction R01067 (tkt), as in step 7 of module M00165.
9) D-Fructose 6-phosphate <=> alpha-D-Glucose 6-phosphate. Reaction R13199 (pgi), as in step 2 of module M00001.
10) alpha-D-Glucose 6-phosphate <=> beta-D-Glucose 6-phosphate (R02739, EC 5.3.1.9). Catalysed by glucose-6-phosphate isomerase: pgi.

Heme biosynthesis, plants and bacteria, glutamate => heme (module M00121, partly present)
1) L-Glutamate <=> L-Glutamyl-tRNA(Glu). tRNA(Glu) + L-Glutamate + ATP <=> L-Glutamyl-tRNA(Glu) + Diphosphate + AMP (R05578, EC 6.1.1.17). Catalysed by glutamyl-tRNA synthetase: gltX (O5O51_03245), gltX (O5O51_06290).
2) L-Glutamyl-tRNA(Glu) <=> (S)-4-Amino-5-oxopentanoate. Reaction R04109. No gene is listed for this step.
3) (S)-4-Amino-5-oxopentanoate <=> 5-Aminolevulinate. 5-Aminolevulinate <=> (S)-4-Amino-5-oxopentanoate (R02272, EC 5.4.3.8). Catalysed by glutamate-1-semialdehyde 2,1-aminomutase: O5O51_01360.
4) 5-Aminolevulinate <=> Porphobilinogen. 2 5-Aminolevulinate <=> Porphobilinogen + 2 H2O (R00036, EC 4.2.1.24). Catalysed by porphobilinogen synthase: hemB (O5O51_07505).
5) Porphobilinogen <=> Hydroxymethylbilane. 4 Porphobilinogen + H2O <=> Hydroxymethylbilane + 4 Ammonia (R00084, EC 2.5.1.61). Catalysed by hydroxymethylbilane synthase: hemC (O5O51_03020).
6) Hydroxymethylbilane <=> Uroporphyrinogen III. Hydroxymethylbilane <=> Uroporphyrinogen III + H2O (R03165, EC 4.2.1.75). Catalysed by uroporphyrinogen-III synthase: O5O51_15500.
7) Uroporphyrinogen III <=> Coproporphyrinogen III. Uroporphyrinogen III <=> Coproporphyrinogen III + 4 CO2 (R03197, EC 4.1.1.37). Catalysed by uroporphyrinogen decarboxylase: hemE (O5O51_03015).
8) Coproporphyrinogen III <=> Protoporphyrinogen IX. Coproporphyrinogen III + Oxygen <=> Protoporphyrinogen IX + 2 CO2 + 2 H2O (R03220, EC 1.3.3.3). Catalysed by coproporphyrinogen III oxidase: hemF (O5O51_03005). Alternatively: Coproporphyrinogen III + 2 S-Adenosyl-L-methionine <=> Protoporphyrinogen IX + 2 CO2 + 2 L-Methionine + 2 5'-Deoxyadenosine (R06895, EC 1.3.98.3). Catalysed by oxygen-independent coproporphyrinogen III oxidase: hemN (O5O51_13345).
9) Protoporphyrinogen IX <=> Protoporphyrin. Protoporphyrinogen IX + 3 Acceptor <=> Protoporphyrin + 3 Reduced acceptor (R12605, EC 1.3.99.-). Catalysed by protoporphyrinogen IX oxidase: O5O51_15640.
10) Protoporphyrin <=> Heme. Protoporphyrin + Fe2+ <=> Heme + 2 H+ (R00310, EC 4.98.1.1). Catalysed by protoporphyrin/coproporphyrin ferrochelatase: hemH (O5O51_15170).

Reductive citrate cycle (Arnon-Buchanan cycle) (module M00173, partly present)
1) Acetyl-CoA <=> Pyruvate. Reaction R01196 or R10866. No gene is listed for this step.
2) Pyruvate <=> Phosphoenolpyruvate. ATP + Pyruvate + H2O <=> AMP + Phosphoenolpyruvate + Orthophosphate (R00199, EC 2.7.9.2). Catalysed by pyruvate, water dikinase: ppsA (O5O51_05085). Alternatively: Reaction R00206 (O5O51_11170), as in step 2 of module M00169.
3) Phosphoenolpyruvate <=> Oxaloacetate. Reaction R00345. No gene is listed for this step.
* Alternative to steps 2-3: Pyruvate <=> Oxaloacetate. ATP + Pyruvate + HCO3- <=> ADP + Orthophosphate + Oxaloacetate (R00344, EC 6.4.1.1). Catalysed by pyruvate carboxylase: O5O51_11200.
4) Oxaloacetate <=> (S)-Malate. Reaction R00342 (mdh), as in step 10 of module M00009.
5) (S)-Malate <=> Fumarate. Reaction R01082 (fumC), as in step 9 of module M00009.
6) Fumarate <=> Succinate. Reaction R02164 (sdhA, O5O51_12615, sdhC, sdhD), as in step 8 of module M00009.
7) Succinate <=> Succinyl-CoA. Reaction R00405 (sucD, sucC), as in step 7 of module M00009.
8) Succinyl-CoA <=> 2-Oxoglutarate. Reaction R01197. No gene is listed for this step.
9) 2-Oxoglutarate <=> Isocitrate. Reaction R00267 (O5O51_01195, O5O51_07950), as in step 3 of module M00009.
10) Isocitrate <=> cis-Aconitate. Reaction R01900 (acnA, O5O51_08105), as in step 2 of module M00009.
11) cis-Aconitate <=> Citrate. Reaction R01325 (acnA, O5O51_08105), as in step 2 of module M00009.
12) Citrate <=> (3S)-Citryl-CoA. Reaction R01322. No gene is listed for this step.
13) (3S)-Citryl-CoA <=> Oxaloacetate + Acetyl-CoA. Reaction R00354. No gene is listed for this step.

Photorespiration (module M00532, partly present)
1) D-Ribulose 1,5-bisphosphate <=> 2-Phosphoglycolate + 3-Phospho-D-glycerate. D-Ribulose 1,5-bisphosphate + Oxygen <=> 3-Phospho-D-glycerate + 2-Phosphoglycolate (R03140, EC 4.1.1.39). Catalysed by ribulose-bisphosphate carboxylase large chain: O5O51_05425; ribulose-bisphosphate carboxylase small chain: O5O51_05430.
2) 2-Phosphoglycolate <=> Glycolate. 2-Phosphoglycolate + H2O <=> Glycolate + Orthophosphate (R01334, EC 3.1.3.18). Catalysed by phosphoglycolate phosphatase: O5O51_02930, O5O51_03755, gph (O5O51_07660), O5O51_09350.
3) Glycolate + Oxygen <=> Glyoxylate + Hydrogen peroxide (R00475, EC 1.1.3.15). Catalysed by glycolate dehydrogenase FAD-linked subunit: O5O51_02180; glycolate dehydrogenase FAD-binding subunit: O5O51_02185; glycolate dehydrogenase iron-sulfur subunit: glcF (O5O51_02190).
4) Hydrogen peroxide => Oxygen. Reaction R00009. No gene is listed for this step.
5) From the product of step 3: Glyoxylate + L-Glutamate <=> 2-Oxoglutarate + Glycine. Glycine + 2-Oxoglutarate <=> Glyoxylate + L-Glutamate (R00372, EC 2.6.1.44). Catalysed by alanine-glyoxylate transaminase / serine-glyoxylate transaminase / serine-pyruvate transaminase: O5O51_01915.
